SRR9219957.asm1 (Gibbons-Lab/2021_microbiome_course_data): Lipid Metabolism
Organism: an organism or community that the file does not name
11 reactions and 7 genes.
The model file names no subsystems; reactions are grouped by the subsystem or pathway that their identifiers have in BiGG, VMH, KEGG or MetaCyc, so a group may be only a fragment of its pathway.

reaction | equation | compartment | EC | gene rule | PMID
3-Methyl-2-oxopentanoate:lipoamide oxidoreductase(decarboxylating and acceptor-2-methylpropanoylating) | (S)-3-Methyl-2-oxopentanoate + H+ + Lipoamide => S-(2-Methylbutanoyl)-dihydrolipoamide + CO2 | cytosol | 1.2.4.4 | k141_17_47 and k141_17_48 | -
S-2-methylbutanoyl-CoA enzyme N6-dihydrolipoyllysine | S-(2-Methylbutanoyl)-dihydrolipoamide + CoA <=> 2-Methylbutanoyl-CoA + Dihydrolipoamide | cytosol | - | - | -
2-methylpropanoyl-CoA enzyme N6-dihydrolipoyllysine | Dihydrolipoamide + Isobutyryl-CoA <=> S-(2-Methylpropanoyl)-dihydrolipoamide + CoA + H+ | cytosol | - | - | -
BKDA2 | 3-Methyl-2-oxobutanoate + Lipoamide => S-(2-Methylpropanoyl)-dihydrolipoamide + CO2 | cytosol | - | k141_17_47 and k141_17_48 | -
Glycerate kinase | ATP + (R)-Glycerate => 3-Phospho-D-glycerate + ADP + H+ | cytosol | - | k141_58_289 | -
Glycerophosphodiester phosphodiesterase (Glycerophosphocholine) | Sn-Glycero-3-phosphocholine + H2O => Choline + Glycerol 3-phosphate + H+ | extracellular space | - | k141_35_168 or k141_7_102 | -
Glycerophosphodiester phosphodiesterase (Glycerophosphoethanolamine) | Glycerophosphoglycerol + H2O => Glycerol 3-phosphate + Glycerol + H+ | extracellular space | - | k141_35_168 or k141_7_102 | -
Glycerophosphodiester phosphodiesterase (Glycerophosphoserine) | Glycerophosphoserine + H2O => Glycerol 3-phosphate + H+ + L-Serine | extracellular space | - | k141_35_168 or k141_7_102 | -
Glycerophosphodiester phosphodiesterase (Glycerophosphoglycerol) | Glycerophosphoglycerol [extracellular space] + H2O [cytosol] => Glycerol 3-phosphate [cytosol] + Glycerol [cytosol] + H+ [cytosol] | several | - | k141_35_168 or k141_7_102 | -
Glycerol kinase (reversible) | ATP + Glycerol => ADP + Glycerol 3-phosphate + H+ | cytosol | - | k141_54_56 | -
NAD diphosphatase, peroxisomal | H2O + NAD+ <=> AMP + NMN + 2 H+ | cytosol | - | k141_58_29 | -